A KEGG organism pathway
Organism: Sinorhizobium meliloti Rm41 (Prokaryotes > Bacteria > Alphaproteobacteria > Sinorhizobium)
Projected from a reference pathway through KEGG orthologs, so not all of it need apply to this organism.

Reaction sequence 1:
1. Uroporphyrinogen III => Precorrin 2. 2 S-Adenosyl-L-methionine + Uroporphyrinogen III <=> 2 S-Adenosyl-L-homocysteine + Precorrin 2 (R03194, EC 2.1.1.107). Catalysed by uroporphyrin-III C-methyltransferase / precorrin-2 dehydrogenase / sirohydrochlorin ferrochelatase: BN406_01200, BN406_05560; uroporphyrin-III C-methyltransferase: cobA (BN406_01675).
2. Precorrin 2 => Precorrin 3A. S-Adenosyl-L-methionine + Precorrin 2 <=> S-Adenosyl-L-homocysteine + Precorrin 3A + H+ (R03948, EC 2.1.1.130). Catalysed by precorrin-2/cobalt-factor-2 C20-methyltransferase: cobI (BN406_02778).
3. Precorrin 3A => Precorrin 3B. Precorrin 3A + Oxygen + NADH + H+ <=> Precorrin 3B + NAD+ + H2O (R05217, EC 1.14.13.83). Catalysed by precorrin-3B synthase: cobG (BN406_02780).
4. Precorrin 3B => Precorrin 4. S-Adenosyl-L-methionine + Precorrin 3B <=> S-Adenosyl-L-homocysteine + Precorrin 4 (R05180, EC 2.1.1.131). Catalysed by precorrin-3B C17-methyltransferase / cobalt-factor III methyltransferase: cobJ (BN406_02777).
5. Precorrin 4 => Precorrin 5. S-Adenosyl-L-methionine + Precorrin 4 <=> S-Adenosyl-L-homocysteine + Precorrin 5 (R05181, EC 2.1.1.133). Catalysed by precorrin-4/cobalt-precorrin-4 C11-methyltransferase: cobM (BN406_02774).
6. Precorrin 5 => Precorrin 6X. Precorrin 6X + Acetate + S-Adenosyl-L-homocysteine <=> Precorrin 5 + S-Adenosyl-L-methionine + H2O (R05219, EC 2.1.1.152). Catalysed by precorrin-6A synthase: cobF (BN406_02781).
7. Precorrin 6X => Precorrin 6Y. Precorrin 6Y + NADP+ <=> Precorrin 6X + NADPH + H+ (R05150, EC 1.3.1.54). Catalysed by precorrin-6A/cobalt-precorrin-6A reductase: cobK (BN406_02776).
8. Precorrin 6Y => Precorrin 8X. 2 S-Adenosyl-L-methionine + Precorrin 6Y <=> 2 S-Adenosyl-L-homocysteine + Precorrin 8X + CO2 (R05149, EC 2.1.1.132). Catalysed by precorrin-6B C5,15-methyltransferase / cobalt-precorrin-6B C5,C15-methyltransferase: cobL (BN406_02775).
9. Precorrin 8X <=> Hydrogenobyrinate (R05177, EC 5.4.99.61). Catalysed by precorrin-8X/cobalt-precorrin-8 methylmutase: cobH (BN406_02779).
10. Hydrogenobyrinate => Hydrogenobyrinate a,c diamide. Hydrogenobyrinate + 2 L-Glutamine + 2 ATP + 2 H2O <=> Hydrogenobyrinate a,c diamide + 2 Orthophosphate + 2 L-Glutamate + 2 ADP (R05224, EC 6.3.5.9). Catalysed by cobyrinic acid a,c-diamide synthase: cobB (BN406_01674).
11. Hydrogenobyrinate a,c diamide => Cob(II)yrinate a,c diamide. Hydrogenobyrinate a,c diamide + Cobalt ion + ATP + H2O <=> Cob(II)yrinate a,c diamide + Orthophosphate + ADP + H+ (R05227, EC 6.6.1.2). Catalysed by cobaltochelatase CobN: cobN (BN406_01687); cobaltochelatase CobS: cobS3 (BN406_02530); cobaltochelatase CobT: cobT3 (BN406_02529).

Reaction sequence 2 (genes listed for only part of it):
1. Uroporphyrinogen III => Precorrin 2. Reaction R03194 (BN406_01200, BN406_05560, cobA), as in step 1 of reaction sequence 1.
2. Precorrin 2 => Sirohydrochlorin. Precorrin 2 + NAD+ <=> Sirohydrochlorin + NADH + H+ (R03947, EC 1.3.1.76). Catalysed by uroporphyrin-III C-methyltransferase / precorrin-2 dehydrogenase / sirohydrochlorin ferrochelatase: BN406_01200, BN406_05560.
3. Sirohydrochlorin => Cobalt-sirohydrochlorin. Reaction R05807. No gene is listed for this step.
4. Cobalt-sirohydrochlorin => Cobalt-factor III. Cobalt-sirohydrochlorin + S-Adenosyl-L-methionine <=> Cobalt-factor III + S-Adenosyl-L-homocysteine (R05808, EC 2.1.1.151). Catalysed by precorrin-2/cobalt-factor-2 C20-methyltransferase: cobI.
5. Cobalt-factor III => Cobalt-precorrin 4. S-Adenosyl-L-methionine + Cobalt-factor III + Reduced acceptor <=> S-Adenosyl-L-homocysteine + Cobalt-precorrin 4 + Acceptor (R11580, EC 2.1.1.272). Catalysed by precorrin-3B C17-methyltransferase / cobalt-factor III methyltransferase: cobJ.
6. Cobalt-precorrin 4 => Cobalt-precorrin 5A. Cobalt-precorrin 4 + S-Adenosyl-L-methionine <=> Cobalt-precorrin 5A + S-Adenosyl-L-homocysteine (R05810, EC 2.1.1.271). Catalysed by precorrin-4/cobalt-precorrin-4 C11-methyltransferase: cobM.
7. Cobalt-precorrin 5A => Cobalt-precorrin 5B. Cobalt-precorrin 5A + H2O <=> Cobalt-precorrin 5B + Acetaldehyde (R07772, EC 3.7.1.12). Catalysed by cobalt-precorrin 5A hydrolase: cobE (BN406_01676).
8. Cobalt-precorrin 5B => Cobalt-precorrin 6. Reaction R07773. No gene is listed for this step.
9. Cobalt-precorrin 6 => Cobalt-dihydro-precorrin 6. Cobalt-precorrin 6 + NADH + H+ <=> Cobalt-dihydro-precorrin 6 + NAD+ (R05812, EC 1.3.1.106). Catalysed by precorrin-6A/cobalt-precorrin-6A reductase: cobK.
10. Cobalt-dihydro-precorrin 6 => Cobalt-precorrin 7. Cobalt-dihydro-precorrin 6 + S-Adenosyl-L-methionine <=> Cobalt-precorrin 7 + S-Adenosyl-L-homocysteine + CO2 (R07774, EC 2.1.1.196). Catalysed by precorrin-6B C5,15-methyltransferase / cobalt-precorrin-6B C5,C15-methyltransferase: cobL.
11. Cobalt-precorrin 7 => Cobalt-precorrin 8. Cobalt-precorrin 7 + S-Adenosyl-L-methionine <=> Cobalt-precorrin 8 + S-Adenosyl-L-homocysteine (R07775, EC 2.1.1.289). Catalysed by precorrin-6B C5,15-methyltransferase / cobalt-precorrin-6B C5,C15-methyltransferase: cobL.
12. Cobalt-precorrin 8 <=> Cobyrinate (R05814, EC 5.4.99.60). Catalysed by precorrin-8X/cobalt-precorrin-8 methylmutase: cobH.
13. Cobyrinate => Cob(II)yrinate a,c diamide. Cobyrinate + 2 L-Glutamine + 2 ATP + 2 H2O <=> Cob(II)yrinate a,c diamide + 2 L-Glutamate + 2 ADP + 2 Orthophosphate (R05815, EC 6.3.5.11). Catalysed by cobyrinic acid a,c-diamide synthase: cobB.

Reaction sequence 3 (genes listed for only part of it):
1. L-Glutamate => L-Glutamyl-tRNA(Glu). tRNA(Glu) + L-Glutamate + ATP <=> L-Glutamyl-tRNA(Glu) + Diphosphate + AMP (R05578, EC 6.1.1.17). Catalysed by glutamyl-tRNA synthetase: gltX (BN406_02759).
2. L-Glutamyl-tRNA(Glu) => (S)-4-Amino-5-oxopentanoate. Reaction R04109. No gene is listed for this step.
3. (S)-4-Amino-5-oxopentanoate => 5-Aminolevulinate. 5-Aminolevulinate <=> (S)-4-Amino-5-oxopentanoate (R02272, EC 5.4.3.8). Catalysed by glutamate-1-semialdehyde 2,1-aminomutase: BN406_04023, BN406_06745.
4. 5-Aminolevulinate => Porphobilinogen. 2 5-Aminolevulinate <=> Porphobilinogen + 2 H2O (R00036, EC 4.2.1.24). Catalysed by porphobilinogen synthase: hemB (BN406_00939).
5. Porphobilinogen => Hydroxymethylbilane. 4 Porphobilinogen + H2O <=> Hydroxymethylbilane + 4 Ammonia (R00084, EC 2.5.1.61). Catalysed by hydroxymethylbilane synthase: hemC (BN406_02935).
6. Hydroxymethylbilane => Uroporphyrinogen III. Hydroxymethylbilane <=> Uroporphyrinogen III + H2O (R03165, EC 4.2.1.75). Catalysed by uroporphyrinogen-III synthase: hemD (BN406_02936).
7. Uroporphyrinogen III => Coproporphyrinogen III. Uroporphyrinogen III <=> Coproporphyrinogen III + 4 CO2 (R03197, EC 4.1.1.37). Catalysed by uroporphyrinogen decarboxylase: hemE (BN406_03136).
8. Coproporphyrinogen III => Protoporphyrinogen IX. Coproporphyrinogen III + Oxygen <=> Protoporphyrinogen IX + 2 CO2 + 2 H2O (R03220, EC 1.3.3.3). Catalysed by coproporphyrinogen III oxidase: hemF (BN406_01560). Alternatively: Coproporphyrinogen III + 2 S-Adenosyl-L-methionine <=> Protoporphyrinogen IX + 2 CO2 + 2 L-Methionine + 2 5'-Deoxyadenosine (R06895, EC 1.3.98.3). Catalysed by oxygen-independent coproporphyrinogen III oxidase: hemN (BN406_04410).
9. Protoporphyrinogen IX => Protoporphyrin. Protoporphyrinogen IX + 3 Acceptor <=> Protoporphyrin + 3 Reduced acceptor (R12605, EC 1.3.99.-). Catalysed by protoporphyrinogen IX oxidase: BN406_03135.
10. Protoporphyrin => Heme. Protoporphyrin + Fe2+ <=> Heme + 2 H+ (R00310, EC 4.98.1.1). Catalysed by protoporphyrin/coproporphyrin ferrochelatase: hemH (BN406_02661).

Reaction sequence 4 (genes listed for only part of it):
1. Cob(II)yrinate a,c diamide => Adenosyl cobyrinate a,c diamide. 2 ATP + 2 Cob(II)yrinate a,c diamide + [Reduced NADPH---hemoprotein reductase] <=> 2 Triphosphate + 2 Adenosyl cobyrinate a,c diamide + [Oxidized NADPH---hemoprotein reductase] (R12184, EC 2.5.1.17). Catalysed by cob(I)alamin adenosyltransferase: BN406_02499; cob(I)alamin adenosyltransferase: cobO (BN406_01686).
2. Adenosyl cobyrinate a,c diamide => Adenosyl cobyrinate hexaamide. Adenosyl cobyrinate a,c diamide + 4 L-Glutamine + 4 ATP + 4 H2O <=> Adenosyl cobyrinate hexaamide + 4 L-Glutamate + 4 Orthophosphate + 4 ADP (R05225, EC 6.3.5.10). Catalysed by adenosylcobyric acid synthase: cobQ (BN406_01693).
3. Adenosyl cobyrinate hexaamide => Adenosyl cobinamide. ATP + Adenosyl cobyrinate hexaamide + (R)-1-Aminopropan-2-ol <=> ADP + Orthophosphate + Adenosyl cobinamide (R07302, EC 6.3.1.10). Catalysed by cobalamin biosynthesis protein CobC: cobC (BN406_01673); adenosylcobinamide-phosphate synthase: cobD (BN406_01672).
4. Adenosyl cobinamide => Adenosyl cobinamide phosphate. Adenosyl cobinamide + ATP <=> Adenosyl cobinamide phosphate + ADP (R05221, EC 2.7.1.156). Catalysed by adenosylcobinamide kinase / adenosylcobinamide-phosphate guanylyltransferase: cobU (BN406_01689). Alternatively: Adenosyl cobinamide + GTP <=> Adenosyl cobinamide phosphate + GDP (R06558, EC 2.7.1.156). Catalysed by adenosylcobinamide kinase / adenosylcobinamide-phosphate guanylyltransferase: cobU.
Alternative to steps 3-4: Adenosyl cobyrinate hexaamide => Adenosyl cobinamide phosphate. Adenosyl cobyrinate hexaamide + D-1-Aminopropan-2-ol O-phosphate + ATP <=> Adenosyl cobinamide phosphate + ADP + Orthophosphate (R06529, EC 6.3.1.10). Catalysed by cobalamin biosynthesis protein CobC: cobC; adenosylcobinamide-phosphate synthase: cobD.
5. Adenosyl cobinamide phosphate => Adenosine-GDP-cobinamide. Adenosyl cobinamide phosphate + GTP <=> Adenosine-GDP-cobinamide + Diphosphate (R05222, EC 2.7.7.62). Catalysed by adenosylcobinamide kinase / adenosylcobinamide-phosphate guanylyltransferase: cobU.
6. New starting compound: Dimethylbenzimidazole => N1-(5-Phospho-alpha-D-ribosyl)-5,6-dimethylbenzimidazole. Nicotinate D-ribonucleotide + Dimethylbenzimidazole <=> Nicotinate + N1-(5-Phospho-alpha-D-ribosyl)-5,6-dimethylbenzimidazole + H+ (R04148, EC 2.4.2.21). Catalysed by nicotinate-nucleotide--dimethylbenzimidazole phosphoribosyltransferase: cobT1 (BN406_01617).
7. N1-(5-Phospho-alpha-D-ribosyl)-5,6-dimethylbenzimidazole => alpha-Ribazole. Reaction R04594. No gene is listed for this step.
8. Adenosine-GDP-cobinamide + alpha-Ribazole => Cobamide coenzyme. Cobamide coenzyme + GMP <=> Adenosine-GDP-cobinamide + alpha-Ribazole (R05223, EC 2.7.8.26). Catalysed by adenosylcobinamide-GDP ribazoletransferase: cobS1 (BN406_01618).

Further reactions:
Coproporphyrin III => Fe-coproporphyrin III. Fe-coproporphyrin III + 2 H+ <=> Coproporphyrin III + Fe2+ (R11329, EC 4.99.1.9). Catalysed by protoporphyrin/coproporphyrin ferrochelatase: hemH.
Glycine => 5-Aminolevulinate. Succinyl-CoA + Glycine <=> 5-Aminolevulinate + CoA + CO2 (R00830, EC 2.3.1.37). Catalysed by 5-aminolevulinate synthase: hemA (BN406_02845), hemA (BN406_04785).
Sirohydrochlorin => Siroheme. Siroheme + 2 H+ <=> Fe2+ + Sirohydrochlorin (R02864, EC 4.99.1.4). Catalysed by uroporphyrin-III C-methyltransferase / precorrin-2 dehydrogenase / sirohydrochlorin ferrochelatase: BN406_01200, BN406_05560.
Cob(II)yrinate a,c diamide => Cob(I)yrinate a,c diamide. 2 Cob(II)yrinate a,c diamide + Reduced FMN <=> 2 Cob(I)yrinate a,c diamide + FMN + 2 H+ (R05218, EC 1.16.8.-). Catalysed by cob(II)yrinic acid a,c-diamide reductase: BN406_01494.
Cob(I)yrinate a,c diamide => Adenosyl cobyrinate a,c diamide. Cob(I)yrinate a,c diamide + ATP <=> Adenosyl cobyrinate a,c diamide + Triphosphate (R05220, EC 2.5.1.17). Catalysed by cob(I)alamin adenosyltransferase: BN406_02499; cob(I)alamin adenosyltransferase: cobO.
Uroporphyrinogen I => Coproporphyrinogen I. Uroporphyrinogen I <=> Coproporphyrinogen I + 4 CO2 (R04972, EC 4.1.1.37). Catalysed by uroporphyrinogen decarboxylase: hemE.
Fe2+ => Fe3+. Oxygen + 4 Fe2+ + 4 H+ <=> 4 Fe3+ + 2 H2O (R00078, EC 1.16.3.1). Catalysed by bacterioferritin: bfr (BN406_02967).
Heme => Heme O. Heme + H2O + trans,trans-Farnesyl diphosphate <=> Heme O + Diphosphate (R07411, EC 2.5.1.141). Catalysed by heme o synthase: ctaB (BN406_00561).
Heme O => Heme A. Heme O + H2O + 2 Acceptor <=> Heme A + 2 Reduced acceptor (R07412, EC 1.17.99.9). Catalysed by heme a synthase: BN406_00975.
Heme => Biliverdin-IX-delta + Fe2+. Heme + 3 Reduced acceptor + 3 Oxygen <=> Biliverdin-IX-delta + CO + Fe2+ + 3 Acceptor + 3 H2O (R11816, EC 1.14.99.58). Catalysed by heme oxygenase (biliverdin-IX-beta and delta-forming): BN406_02250.
Heme => Biliverdin-IX-beta + Fe2+. Heme + 3 Reduced acceptor + 3 Oxygen <=> Biliverdin-IX-beta + CO + Fe2+ + 3 Acceptor + 3 H2O (R11817, EC 1.14.99.58). Catalysed by heme oxygenase (biliverdin-IX-beta and delta-forming): BN406_02250.
Cob(I)alamin => Cobamide coenzyme. ATP + Cob(I)alamin <=> Triphosphate + Cobamide coenzyme (R01492, EC 2.5.1.17). Catalysed by cob(I)alamin adenosyltransferase: BN406_02499; cob(I)alamin adenosyltransferase: cobO.
Cobinamide => Adenosyl cobinamide. ATP + Cobinamide <=> Triphosphate + Adenosyl cobinamide (R07268, EC 2.5.1.17). Catalysed by cob(I)alamin adenosyltransferase: BN406_02499; cob(I)alamin adenosyltransferase: cobO.

The pathway described above: Porphyrin metabolism - Sinorhizobium meliloti Rm41
KEGG pathway smi00860
Class: Metabolism > Metabolism of cofactors and vitamins

Porphyrins are a group of chemical compounds with the backbone ring structure consisting of four linked pyrrole units. Metal complexes of porphyrins, as well as those of corrinoids with the one-carbon shorter ring structure, play important biological roles. They include iron-containing heme, magnesium-containing chlorophyll, nickel-containing coenzyme F430 and cobalt-containing cobamide (such as vitamin B12 coenzyme) as shown in this map.

Modules complete in this genome:
Cobalamin biosynthesis, aerobic, uroporphyrinogen III => precorrin 2 => cobyrinate a,c-diamide (M00925)
